# Lysine degradation - Wolbachia endosymbiont of Drosophila willistoni
KEGG pathway wenw00310
Organism: Wolbachia endosymbiont of Drosophila willistoni (Prokaryotes > Bacteria > Alphaproteobacteria > Wolbachia)
Projected from a reference pathway through KEGG orthologs, so not all of it need apply to this organism.
Only part of this genome's gene assignments is listed here.
Class: Metabolism > Amino acid metabolism

Reactions:
[Dihydrolipoyllysine-residue succinyltransferase] S-glutaryldihydrolipoyllysine => Glutaryl-CoA. Glutaryl-CoA + Enzyme N6-(dihydrolipoyl)lysine <=> CoA + [Dihydrolipoyllysine-residue succinyltransferase] S-glutaryldihydrolipoyllysine (R02571, EC 2.3.1.61). Catalysed by 2-oxoglutarate dehydrogenase E2 component (dihydrolipoamide succinyltransferase): odhB (ABL518_05095).
Enzyme N6-(dihydrolipoyl)lysine => Enzyme N6-(lipoyl)lysine. Enzyme N6-(dihydrolipoyl)lysine + NAD+ <=> Enzyme N6-(lipoyl)lysine + NADH + H+ (R07618, EC 1.8.1.4). Catalysed by dihydrolipoyl dehydrogenase: lpdA (ABL518_04600), lpdA (ABL518_05685).
